Sulfur metabolism in Brachyspira murdochii (strain ATCC 51284 / DSM 12563 / 56-150)
Subsystem of Path2Models BMID000000140436, a genome-scale metabolic model of Brachyspira murdochii (strain ATCC 51284 / DSM 12563 / 56-150). It holds 2 reactions and 4 genes.
The model assigns no subsystems; reactions are grouped by the KEGG pathway of their KEGG reaction, so a group may be only a fragment of its pathway. Arrows are two-way because the pipeline did not curate directions.

reaction | equation | compartment | EC | gene rule | PMID
MNXR30965_i: O3-acetyl-L-serine:hydrogen-sulfide 2-amino-2-carboxyethyltransferase | acetate + L-cysteine zwitterion <-> O-acetyl-L-serine zwitterion + hydrogen sulfide | intracellular | 2.5.1.47, 2.5.1.49, 2.5.1.65, 4.2.99.8 | Bmur_2709 or MetaCyc_GHIV_2751_MONOMER | -
MNXR4808_i: acetyl-CoA:L-serine O-acetyltransferase | CoA + O-acetyl-L-serine zwitterion <-> acetyl-CoA(4-) + L-serine | intracellular | 2.3.1.30 | Bmur_2710 or MetaCyc_GHIV_2752_MONOMER | -

Genes: Bmur_2709, MetaCyc_GHIV_2751_MONOMER, Bmur_2710, MetaCyc_GHIV_2752_MONOMER